One subsystem of filtered-Reactions.tbl (DriesClose/Validation-PaRMMoSaHN), a genome-scale metabolic model of an organism or community that the file does not name: 38 reactions and 3 genes.

- CoA + 3-Oxoadipyl-CoA => Acetyl-CoA + Succinyl-CoA in the cytosol. Succinyl-CoA:acetyl-CoA C-acyltransferase (EC 2.3.1.9, 2.3.1.16), encoded by BCPNCO_14705 or BCPNCO_19510.
- Acetyl-CoA + Propionyl-CoA <=> CoA + 2-Methylacetoacetyl-CoA in the cytosol. acetyl-CoA:propanoyl-CoA 2-C-acetyltransferase (EC 2.3.1.9, 2.3.1.16), encoded by BCPNCO_14705 or BCPNCO_19510.
- Acetyl-CoA + Butyryl-CoA <=> CoA + 3-Oxohexanoyl-CoA in the cytosol. butanoyl-CoA:acetyl-CoA C-butanoyltransferase (EC 2.3.1.9, 2.3.1.16), encoded by BCPNCO_14705 or BCPNCO_19510.
- NAD + (S)-Hydroxyhexanoyl-CoA <=> H+ + NADH + 3-Oxohexanoyl-CoA in the cytosol. (S)-Hydroxyhexanoyl-CoA:NAD+ oxidoreductase (EC 1.1.1.35), encoded by BCPNCO_13885.
- Acetyl-CoA + Octanoyl-CoA <=> CoA + 3-Oxodecanoyl-CoA in the cytosol. Octanoyl-CoA:acetyl-CoA C-acyltransferase (EC 2.3.1.9, 2.3.1.16), encoded by BCPNCO_14705 or BCPNCO_19510.
- NAD + (S)-Hydroxydecanoyl-CoA <=> H+ + NADH + 3-Oxodecanoyl-CoA in the cytosol. (S)-Hydroxydecanoyl-CoA:NAD+ oxidoreductase (EC 1.1.1.35), encoded by BCPNCO_13885.
- Acetyl-CoA + Myristoyl-CoA <=> CoA + 3-Oxopalmitoyl-CoA in the cytosol. myristoyl-CoA:acetylCoA C-myristoyltransferase (EC 2.3.1.9, 2.3.1.16), encoded by BCPNCO_14705 or BCPNCO_19510.
- NAD + (S)-3-Hydroxyhexadecanoyl-CoA <=> H+ + NADH + 3-Oxopalmitoyl-CoA in the cytosol. (S)-3-Hydroxyhexadecanoyl-CoA:NAD+ oxidoreductase (EC 1.1.1.35), encoded by BCPNCO_13885.
- Acetyl-CoA + Decanoyl-CoA <=> CoA + 3-Oxododecanoyl-CoA in the cytosol. Decanoyl-CoA:acetyl-CoA C-acyltransferase (EC 2.3.1.9, 2.3.1.16), encoded by BCPNCO_14705 or BCPNCO_19510.
- NAD + (S)-3-Hydroxydodecanoyl-CoA <=> H+ + NADH + 3-Oxododecanoyl-CoA in the cytosol. (S)-3-Hydroxydodecanoyl-CoA:NAD+ oxidoreductase (EC 1.1.1.35), encoded by BCPNCO_13885.
- Acetyl-CoA + Hexanoyl-CoA <=> CoA + 3-Oxooctanoyl-CoA in the cytosol. Hexanoyl-CoA:acetyl-CoA C-acyltransferase (EC 2.3.1.9, 2.3.1.16), encoded by BCPNCO_14705 or BCPNCO_19510.
- NAD + (S)-Hydroxyoctanoyl-CoA <=> H+ + NADH + 3-Oxooctanoyl-CoA in the cytosol. (S)-Hydroxyoctanoyl-CoA:NAD+ oxidoreductase (EC 1.1.1.35), encoded by BCPNCO_13885.
- CoA + Benzoyl acetyl-CoA <=> H+ + Acetyl-CoA + Benzoyl-CoA in the cytosol. rxn03796 (EC 2.3.1.9, 2.3.1.16), encoded by BCPNCO_14705 or BCPNCO_19510.
- Acetyl-CoA + Acyl-CoA <=> CoA + 3-Oxoacyl-CoA in the cytosol. Acyl-CoA:acetyl-CoA C-acyltransferase (EC 2.3.1.9, 2.3.1.16), encoded by BCPNCO_14705 or BCPNCO_19510.
- NAD + (S)-3-Hydroxyacyl-CoA <=> H+ + NADH + 3-Oxoacyl-CoA in the cytosol. (3S)-3-Hydroxyacyl-CoA:NAD+ oxidoreductase (EC 1.1.1.35), encoded by BCPNCO_13885.
- Acetyl-CoA + Lauroyl-CoA <=> CoA + 3-Oxotetradecanoyl-CoA in the cytosol. Lauroyl-CoA:acetyl-CoA C-acyltransferase (EC 2.3.1.9, 2.3.1.16), encoded by BCPNCO_14705 or BCPNCO_19510.
- H+ + NADH + 3-Oxotetradecanoyl-CoA => NAD + (S)-3-Hydroxytetradecanoyl-CoA in the cytosol. (S)-3-Hydroxytetradecanoyl-CoA:NAD+ oxidoreductase (EC 1.1.1.35), encoded by BCPNCO_13885.
- Acetyl-CoA + OPC6-CoA <=> CoA + 3-Oxo-OPC8-CoA in the cytosol. rxn07681 (EC 2.3.1.9, 2.3.1.16), encoded by BCPNCO_14705 or BCPNCO_19510.
- NAD + 3-Hydroxy-OPC8-CoA <=> H+ + NADH + 3-Oxo-OPC8-CoA in the cytosol. rxn07680 (EC 1.1.1.35), encoded by BCPNCO_13885.
- Acetyl-CoA + OPC4-CoA <=> CoA + 3-Oxo-OPC6-CoA in the cytosol. rxn07685 (EC 2.3.1.9, 2.3.1.16), encoded by BCPNCO_14705 or BCPNCO_19510.
- NAD + 3-Hydroxy-OPC6-CoA <=> H+ + NADH + 3-Oxo-OPC6-CoA in the cytosol. rxn07684 (EC 1.1.1.35), encoded by BCPNCO_13885.
- Acetyl-CoA + (+)-7-Isojasmonic acid CoA <=> CoA + 3-Oxo-OPC4-CoA in the cytosol. rxn07689 (EC 2.3.1.9, 2.3.1.16), encoded by BCPNCO_14705 or BCPNCO_19510.
- NAD + 3-Hydroxy-OPC4-CoA <=> H+ + NADH + 3-Oxo-OPC4-CoA in the cytosol. rxn07688 (EC 1.1.1.35), encoded by BCPNCO_13885.
- Acetyl-CoA + (4Z,7Z,10Z,13Z,16Z,19Z)-Docosahexaenoyl-CoA <=> CoA + (6Z,9Z,12Z,15Z,18Z,21Z)-3-Oxotetracosahexa-6,9,12,15,18,21-enoyl-CoA in the cytosol. rxn07727 (EC 2.3.1.9, 2.3.1.16), encoded by BCPNCO_14705 or BCPNCO_19510.
- Acetyl-CoA + (4Z,7Z,10Z,13Z,16Z)-Docosapentaenoyl-CoA <=> CoA + (6Z,9Z,12Z,15Z,18Z)-3-Oxotetracosapenta-6,9,12,15,18-enoyl-CoA in the cytosol. rxn07743 (EC 2.3.1.9, 2.3.1.16), encoded by BCPNCO_14705 or BCPNCO_19510.
- CoA + 7-Methyl-3-oxo-6-octenoyl-CoA <=> Acetyl-CoA + 5-Methylhex-4-enoyl-CoA in the cytosol. 7-methyl-3-oxo-6-octenoyl-CoA:acetyl-CoA C-acyltransferase (EC 2.3.1.9, 2.3.1.16), encoded by BCPNCO_14705 or BCPNCO_19510.
- CoA + 5-Methyl-3-oxo-4-hexenoyl-CoA <=> H+ + Acetyl-CoA + Dimethylacryloyl-CoA in the cytosol. 3-methylcrotonyl-CoA:acetyl-CoA C-acyltransferase (EC 2.3.1.9, 2.3.1.16), encoded by BCPNCO_14705 or BCPNCO_19510.
- NAD + (S)-3-Hydroxybutyryl-CoA <=> H+ + NADH + Acetoacetyl-CoA in the cytosol. (S)-3-Hydroxybutanoyl-CoA:NAD+ oxidoreductase (EC 1.1.1.35), encoded by BCPNCO_13885.
- NAD + 3alpha,7alpha,24-Trihydroxy-5beta-cholestanoyl-CoA <=> H+ + NADH + 3alpha,7alpha-Dihydroxy-5beta-24-oxocholestanoyl-CoA in the cytosol. 3alpha,7alpha,24-trihydroxy-5beta-cholestanoyl-CoA:NAD+ oxidoreductase (EC 1.1.1.35), encoded by BCPNCO_13885.
- CoA + 3alpha,7alpha-Dihydroxy-5beta-24-oxocholestanoyl-CoA => Propionyl-CoA + Chenodeoxyglycocholoyl-CoA in the cytosol. acetyl-CoA C-acyltransferase, putative / 3-ketoacyl-CoA thiolase, putative (EC 2.3.1.9, 2.3.1.16), encoded by BCPNCO_14705 or BCPNCO_19510.
- NAD + 3alpha,7alpha,12alpha,24-Tetrahydroxy-5beta-cholestanoyl-CoA <=> H+ + NADH + 3alpha,7alpha,12alpha-Trihydroxy-5beta-24-oxocholestanoyl-CoA in the cytosol. 3alpha,7alpha,12alpha,24-tetrahydroxy-5beta-cholestanoyl-CoA:NAD+ oxidoreductase (EC 1.1.1.35), encoded by BCPNCO_13885.
- NAD + (24R,25R)-3alpha,7alpha,12alpha,24-Tetrahydroxy-5beta-cholestan-26- oyl-CoA <=> H+ + NADH + 3alpha,7alpha,12alpha-Trihydroxy-5beta-24-oxocholestanoyl-CoA in the cytosol. 3alpha,7alpha,12alpha,24-tetrahydroxy-5beta-cholestanoyl-CoA:NAD+ oxidoreductase (EC 1.1.1.35), encoded by BCPNCO_13885.
- NAD + (Hydroxymethylphenyl)succinyl-CoA <=> H+ + NADH + Benzoylsuccinyl-CoA in the cytosol. (3S)-3-Hydroxyacyl-CoA:NAD+ oxidoreductase (EC 1.1.1.35), encoded by BCPNCO_13885.
- H+ + NADH + 3-Oxoadipyl-CoA => NAD + (3S)-3-Hydroxyadipyl-CoA in the cytosol. (S)-3-hydroxyacyl-CoA:NAD+ oxidoreductase (EC 1.1.1.35), encoded by BCPNCO_13885.
- NAD + 3-Hydroxy-5-methylhex-4-enoyl-CoA <=> H+ + NADH + 5-Methyl-3-oxo-4-hexenoyl-CoA in the cytosol. 3-hydroxy-5-methylhex-4-enoyl-CoA:NAD+ oxidoreductase (EC 1.1.1.35), encoded by BCPNCO_13885.
- NAD + (S)-3-Hydroxyoctadecanoyl-CoA => H+ + NADH + 3-Oxostearoyl-CoA in the cytosol. 3-hydroxyacyl-CoA dehydrogenase (3-oxooctadecanoyl-CoA) (EC 1.1.1.35), encoded by BCPNCO_13885.
- CoA + 3-Oxostearoyl-CoA => H+ + Acetyl-CoA + Palmitoyl-CoA in the cytosol. 3-ketoacyl-CoA thiolase (EC 2.3.1.9, 2.3.1.16), encoded by BCPNCO_14705 or BCPNCO_19510.
- NAD + (2R)-3-hydroxy-2-methylpropanoate <=> H+ + NADH + (2S)-2-methyl-3-oxopropanoate in the cytosol. 3-Hydroxy-2-methylpropanoate:NAD+ oxidoreductase (EC 1.1.1.35), encoded by BCPNCO_13885.

Subsystem: androstenedione degradation II (anaerobic)